AGORA 1.03 Cedecea davisae DSM 4568: Tetrahydrobiopterin metabolism
Organism: Cedecea davisae DSM 4568
3 reactions and 3 genes.

1. 6, 7-Dihydropteridine Reductase (DHPR), EC 1.5.1.34
   6,7-dihydrobiopterin + proton + Nicotinamide adenine dinucleotide - reduced -> Nicotinamide adenine dinucleotide + 5,6,7,8-tetrahydrobiopterin  (cytosol)
   Genes: g.32230.CDS.2369

2. GTP Cyclohydrolase I (GTPCI), EC 3.5.4.16
   GTP + Water -> 7,8-dihydroneopterin 3-triphosphate(4-) + Formate + proton  (cytosol)
   Genes: 566551.4.peg.1330 or 566551.4.peg.2779

3. NADPH:6, 7-Dihydropteridine Oxidoreductase Ec:1.5.1.34 (r0398)
   6,7-dihydrobiopterin + proton + Nicotinamide adenine dinucleotide phosphate - reduced -> Nicotinamide adenine dinucleotide phosphate + 5,6,7,8-tetrahydrobiopterin  (cytosol)
   Genes: g.32230.CDS.2369